STARCH AND SUCROSE METABOLISM in an organism or community that the file does not name
Subsystem of AUG15_reduced_model_CF_WT_P4_Bio143 (LewisLabUCSD/iCHO3K), a genome-scale metabolic model of an organism or community that the file does not name. It holds 9 reactions and 9 genes.

1. UDPglucose 6-dehydrogenase, EC 1.1.1.22
   h2o + 2 NAD+ + udpglucose -> 3 H+ + 2 NADH + udp-d-glucuronate  (cytosol)
   Genes: LOC100767827

2. glycogenin self-glucosylation
   8 udpglucose + tyr-194 of apo-glycogenin protein (primer for glycogen synthesis) -> 8 H+ + 8 udp c9h11n2o12p2 + primed glycogenin (glycogenin-8[1,4-glc])  (cytosol)
   Genes: (Gyg1 and Gys2) or (Gyg1 and Gys1)

3. glycogen synthase (ggn -> glygn1)
   3 udpglucose + primed glycogenin (glycogenin-8[1,4-glc]) -> 3 H+ + 3 udp c9h11n2o12p2 + glycogen, structure 1 (glycogenin-11[1,4-glc])  (cytosol)
   Genes: (Gyg1 and Gys2) or (Gyg1 and Gys1)

4. 1,4-alpha-glucan branching enzyme (glygn1 -> glygn2)
   glycogen, structure 1 (glycogenin-11[1,4-glc]) -> glycogen, structure 2 (glycogenin-1,6-{7[1,4-glc], 4[1,4-glc]})  (cytosol)
   Genes: Gbe1

5. glycogen phosphorylase (glygn2 -> dxtrn)
   3 phosphate + glycogen, structure 2 (glycogenin-1,6-{7[1,4-glc], 4[1,4-glc]}) -> 3 d-glucose 1-phosphate + phosphorylase-limit dextrin (glycogenin-1,6{4[1,4-glc], 4[1,4-glc]})  (cytosol)
   Genes: Pygl or Pygb or Pygm

6. glycogen debranching enzyme
   h2o + phosphorylase-limit dextrin (glycogenin-1,6{4[1,4-glc], 4[1,4-glc]}) -> d-glucose + glycogen, structure 3 (glycogenin-7[1,4-glc])  (cytosol)
   Genes: Agl

7. Glycogen Phosphorylase (Amyls -> Glc-D)
   7 h2o + glycogen, structure 3 (glycogenin-7[1,4-glc]) -> 7 d-glucose + tyr-194 of apo-glycogenin protein (primer for glycogen synthesis)  (cytosol)
   Genes: Pygb or Pygl or Pygm

8. glycogen phosphorylase (amyls -> glc-D)
   7 phosphate + glycogen, structure 3 (glycogenin-7[1,4-glc]) -> 7 d-glucose 1-phosphate + tyr-194 of apo-glycogenin protein (primer for glycogen synthesis)  (cytosol)
   Genes: Pygl or Pygb or Pygm

9. Glycogen Phosphorylase
   7 phosphate + glycogen, structure 3 (glycogenin-7[1,4-glc]) -> 7 d-glucose 1-phosphate + primed glycogenin (glycogenin-8[1,4-glc])  (cytosol)
   Genes: Pygb or Pygl or Pygm

Genes: Gyg1, Gys2, Gys1, Gbe1, Agl, Pygl, Pygb, Pygm, LOC100767827